Folate Metabolism in Lactiplantibacillus plantarum WCFS1
Subsystem of Model Exported from COBRA Toolbox (saranicolesousa/Project), a genome-scale metabolic model of Lactiplantibacillus plantarum WCFS1. It holds 5 reactions and 6 genes.
The model file names no subsystems; reactions are grouped by the subsystem or pathway that their identifiers have in BiGG, VMH, KEGG or MetaCyc, so a group may be only a fragment of its pathway.

- 2 Amino 4 hydroxy 6 hydroxymethyl 7 8 dihydropteridine + ATP => 2 Amino 4 hydroxy 6 hydroxymethyl 7 8 dihydropteridine diphosphate + AMP + H in the cytosol. 2 amino 4 hydroxy 6 hydroxymethyldihydropteridine diphosphokinase, encoded by COBRAProtein37.
- 2 Amino 4 hydroxy 6 hydroxymethyl 7 8 dihydropteridine diphosphate + 4 Aminobenzoate => Dihydropteroate + Diphosphate in the cytosol. dihydropteroate synthase (EC 2.5.1.15), encoded by COBRAProtein23.
- ATP + L Glutamate + 5 6 7 8 Tetrahydrofolate <=> ADP + H + Phosphate + Tetrahydrofolyl Glu 2 in the cytosol. TetrahydrofolateL glutamate gamma ligase ADP forming (EC 6.3.2.17), encoded by COBRAProtein190 or COBRAProtein191.
- 5 Formyltetrahydrofolate + ATP => ADP + 5 10 Methenyltetrahydrofolate + Phosphate in the cytosol. 5 formyltetrahydrofolate cyclo ligase (EC 6.3.3.2), encoded by COBRAProtein310.
- ATP + Formate + 5 6 7 8 Tetrahydrofolate => 10 Formyltetrahydrofolate + ADP + Phosphate in the cytosol. formate tetrahydrofolate ligase (EC 6.3.4.3), encoded by COBRAProtein505.

Genes: COBRAProtein23, COBRAProtein37, COBRAProtein190, COBRAProtein191, COBRAProtein310, COBRAProtein505